One subsystem of AGORA2 Helicobacter pylori NQ4076, a genome-scale metabolic model of Helicobacter pylori NQ4076, version 2.01: 3 reactions and 1 gene.
Reactions are grouped by the subsystem they have in other AGORA2 strains.

1. Chloramphenicol Microbiota nitroreduction
   Chloramphenicol + H+ + NADPH <-> H2O + NADP+ + Nitrosochloramphenicol  (cytoplasm)
   Genes: 992029.3.700.peg

2. Clonazepam Microbiota nitroreduction
   Clonazepam + 3 H+ + 3 NADPH <-> 7-Aminoclonazepam + 2 H2O + 3 NADP+  (cytoplasm)
   Genes: 992029.3.700.peg

3. Nitrazepam Microbiota nitroreduction
   3 H+ + 3 NADPH + Nitrazepam, Benzalin, Neozepam <-> 7-Amino Nitrozepam + 2 H2O + 3 NADP+  (cytoplasm)
   Genes: 992029.3.700.peg

Subsystem: Drug metabolism